Zobellia_galactanivorans_SEED_model (sandialabs/RetSynth): Methane metabolism
Organism: Zobellia galactanivorans
4 reactions and 7 genes.
The model file names no subsystems; reactions are grouped by the subsystem or pathway that their identifiers have in BiGG, VMH, KEGG or MetaCyc, so a group may be only a fragment of its pathway.

- D-arabino-6-Phospho-hex-3-ulose <-> D-fructose-6-phosphate in the cytosol_0. rxn03644 (EC 5.-.-.-), encoded by kb|g.27051.CDS.3837.
- ATP + D-fructose-6-phosphate <-> ADP + D-fructose-1,6-bisphosphate in the cytosol_0. ATP:D-fructose-6-phosphate 1-phosphotransferase (EC 2.7.1.11), encoded by kb|g.27051.CDS.2349 or kb|g.27051.CDS.3688.
- D-fructose-1,6-bisphosphate <-> Glyceraldehyde3-phosphate + Glycerone-phosphate in the cytosol_0. D-Fructose-1,6-bisphosphate D-glyceraldehyde-3-phosphate-lyase (EC 4.1.2.13), encoded by (kb|g.27051.CDS.742 or kb|g.27051.CDS.3538) or kb|g.27051.CDS.3992.
- H2O + D-fructose-1,6-bisphosphate -> H+ + D-fructose-6-phosphate + Phosphate in the cytosol_0. D-Fructose-1,6-bisphosphate 1-phosphohydrolase (EC 3.1.3.11), encoded by kb|g.27051.CDS.2465.